One subsystem of Lactobacillus plantarum strain Nizo2814 (Tjmoutinho/Lactobacillus), a genome-scale metabolic model of Lactiplantibacillus plantarum: 3 reactions and 1 gene.
The model file names no subsystems; reactions are grouped by the subsystem or pathway that their identifiers have in BiGG, VMH, KEGG or MetaCyc, so a group may be only a fragment of its pathway.

1. L-Isoleucine:2-oxoglutarate aminotransferase, EC 2.6.1.42
   2-Oxoglutarate + L-Isoleucine ⇌ L-Glutamate + 3MOP  (cytosol)
   Genes: 1590_._216_._peg_._967

2. L-Valine:2-oxoglutarate aminotransferase, EC 2.6.1.42, 2.6.1.6
   2-Oxoglutarate + L-Valine ⇌ L-Glutamate + 3-Methyl-2-oxobutanoate  (cytosol)
   Genes: 1590_._216_._peg_._967

3. L-Leucine:2-oxoglutarate aminotransferase, EC 2.6.1.42, 2.6.1.6, 2.6.1.67
   2-Oxoglutarate + L-Leucine ⇌ L-Glutamate + 4MOP  (cytosol)
   Genes: 1590_._216_._peg_._967

Subsystem: Valine, leucine and isoleucine degradation